iJO1366 (dn8-bit/Muacc): Glycerophospholipid Metabolism (part 1 of 2)
Organism: Escherichia coli str. K-12 substr. MG1655
246 reactions and 24 genes.

1. Phospholipase A2 (phosphatidylethanolamine, n-C14:1) (periplasm) (PLIPA2E141pp), EC 3.1.1.4
   H2O + phosphatidylethanolamine (ditetradec-7-enoyl, n-C14:1) -> tetradecenoate (n-C14:1) + 1-Acyl-sn-glycero-3-phosphoethanolamine (n-C14:1) + H+  (periplasm)
   Genes: pldA [b3821]

2. Lysophospholipase L1 (2-acylglycerophosphoethanolamine, n-C14:1) (periplasm) (LPLIPAL1E141pp), EC 3.1.1.5
   1-Acyl-sn-glycero-3-phosphoethanolamine (n-C14:1) + H2O -> tetradecenoate (n-C14:1) + sn-Glycero-3-phosphoethanolamine + H+  (periplasm)
   Genes: tesA [b0494]

3. Glycerophosphodiester phosphodiesterase (Glycerophosphoethanolamine) (GPDDA2pp), EC 3.1.4.46
   sn-Glycero-3-phosphoethanolamine + H2O -> Glycerol 3-phosphate + Ethanolamine + H+  (periplasm)
   Genes: glpQ [b2239]

4. phosphatidylglycerol phosphate phosphatase (periplasm, n-C14:0) (PGPP120pp), EC 3.1.3.27
   Phosphatidylglycerophosphate (didodecanoyl, n-C12:0) + H2O -> Phosphate + Phosphatidylglycerol (didodecanoyl, n-C12:0)  (periplasm)
   Genes: pgpA [b0418] or pgpB [b1278]

5. Phospholipase A2 (phosphatidylglycerol, n-C12:0) (periplasm) (PLIPA2G120pp), EC 3.1.1.4
   H2O + Phosphatidylglycerol (didodecanoyl, n-C12:0) -> 1-Acyl-sn-glycero-3-phosphoglycerol (n-C12:0) + H+ + Dodecanoate (n-C12:0)  (periplasm)
   Genes: pldA [b3821]

6. Lysophospholipase L1 (2-acylglycerophosphoglycerol, n-C12:0) (periplasm) (LPLIPAL1G120pp), EC 3.1.1.5
   H2O + 1-Acyl-sn-glycero-3-phosphoglycerol (n-C12:0) -> Glycerophosphoglycerol + H+ + Dodecanoate (n-C12:0)  (periplasm)
   Genes: tesA [b0494]

7. Glycerophosphodiester phosphodiesterase (Glycerophosphoglycerol) (GPDDA4pp), EC 3.1.4.46
   Glycerophosphoglycerol + H2O -> Glycerol 3-phosphate + Glycerol + H+  (periplasm)
   Genes: glpQ [b2239]

8. cardiolipin synthase (periplasmic, n-C14:0) (CLPNS140pp)
   2 Phosphatidylglycerol (ditetradecanoyl, n-C14:0) <-> Glycerol + cardiolipin (tetratetradecanoyl, n-C14:0)  (periplasm)
   Genes: clsA [b1249] or clsB [b0789]

9. cardiolipin hydrolase (periplasm, n-C14:0) (CLPNH140pp)
   H2O + cardiolipin (tetratetradecanoyl, n-C14:0) -> 1,2-ditetradecanoyl-sn-glycerol 3-phosphate + Phosphatidylglycerol (ditetradecanoyl, n-C14:0) + H+  (periplasm)

10. Phospholipase A2 (phosphatidate, n-C14:0) (periplasm) (PLIPA2A140pp), EC 3.1.1.4
   1,2-ditetradecanoyl-sn-glycerol 3-phosphate + H2O -> 1-tetradecanoyl-sn-glycerol 3-phosphate + tetradecanoate (n-C14:0) + H+  (periplasm)
   Genes: pldA [b3821]

11. Lysophospholipase L1 (2-acylglycerophosphotidate, n-C14:0) (periplasm) (LPLIPAL1A140pp), EC 3.1.1.5
   1-tetradecanoyl-sn-glycerol 3-phosphate + H2O -> Glycerol 3-phosphate + tetradecanoate (n-C14:0) + H+  (periplasm)
   Genes: tesA [b0494]

12. Phospholipase A1 (phosphatidate, n-C14:0) (periplasm) (PLIPA1A140pp), EC 3.1.1.32
   1,2-ditetradecanoyl-sn-glycerol 3-phosphate + H2O -> 2-tetradecanoyl-sn-glycerol 3-phosphate + tetradecanoate (n-C14:0)  (periplasm)
   Genes: pldA [b3821]

13. Phosphatidate phosphatase (periplasmic, n-C14:0) (PAPA140pp), EC 3.1.3.4
   1,2-ditetradecanoyl-sn-glycerol 3-phosphate + H2O -> 1,2-Diacyl-sn-glycerol (ditetradecanoyl, n-C14:0) + Phosphate  (periplasm)
   Genes: pgpB [b1278]

14. Phospholipase A1 (phosphatidylglycerol, n-C14:0) (periplasm) (PLIPA1G140pp), EC 3.1.1.32
   Phosphatidylglycerol (ditetradecanoyl, n-C14:0) + H2O -> 2-Acyl-sn-glycero-3-phosphoglycerol (n-C14:0) + tetradecanoate (n-C14:0) + H+  (periplasm)
   Genes: pldA [b3821]

15. Phospholipase A2 (phosphatidylglycerol, n-C14:0) (periplasm) (PLIPA2G140pp), EC 3.1.1.4
   Phosphatidylglycerol (ditetradecanoyl, n-C14:0) + H2O -> 1-Acyl-sn-glycero-3-phosphoglycerol (n-C14:0) + tetradecanoate (n-C14:0) + H+  (periplasm)
   Genes: pldA [b3821]

16. Lysophospholipase L1 (2-acylglycerophosphoglycerol, n-C14:0) (periplasm) (LPLIPAL1G140pp), EC 3.1.1.5
   1-Acyl-sn-glycero-3-phosphoglycerol (n-C14:0) + H2O -> Glycerophosphoglycerol + tetradecanoate (n-C14:0) + H+  (periplasm)
   Genes: tesA [b0494]

17. cardiolipin synthase (periplasmic, n-C18:0) (CLPNS180pp)
   2 Phosphatidylglycerol (dioctadecanoyl, n-C18:0) <-> Glycerol + cardiolipin (tetraoctadecanoyl, n-C18:0)  (periplasm)
   Genes: clsB [b0789] or clsA [b1249]

18. cardiolipin hydrolase (periplasm, n-C18:0) (CLPNH180pp)
   H2O + cardiolipin (tetraoctadecanoyl, n-C18:0) -> 1,2-dioctadecanoyl-sn-glycerol 3-phosphate + H+ + Phosphatidylglycerol (dioctadecanoyl, n-C18:0)  (periplasm)

19. Phospholipase A2 (phosphatidate, n-C18:0) (periplasm) (PLIPA2A180pp), EC 3.1.1.4
   1,2-dioctadecanoyl-sn-glycerol 3-phosphate + H2O -> 1-octadecanoyl-sn-glycerol 3-phosphate + octadecanoate (n-C18:0) + H+  (periplasm)
   Genes: pldA [b3821]

20. Lysophospholipase L1 (2-acylglycerophosphotidate, n-C18:0) (periplasm) (LPLIPAL1A180pp), EC 3.1.1.5
   1-octadecanoyl-sn-glycerol 3-phosphate + H2O -> Glycerol 3-phosphate + octadecanoate (n-C18:0) + H+  (periplasm)
   Genes: tesA [b0494]

21. Phospholipase A1 (phosphatidate, n-C18:0) (periplasm) (PLIPA1A180pp), EC 3.1.1.32
   1,2-dioctadecanoyl-sn-glycerol 3-phosphate + H2O -> 2-octadecanoyl-sn-glycerol 3-phosphate + octadecanoate (n-C18:0)  (periplasm)
   Genes: pldA [b3821]

22. Phosphatidate phosphatase (periplasmic, n-C18:0) (PAPA180pp), EC 3.1.3.4
   1,2-dioctadecanoyl-sn-glycerol 3-phosphate + H2O -> Phosphate + 1,2-Diacyl-sn-glycerol (dioctadecanoyl, n-C18:0)  (periplasm)
   Genes: pgpB [b1278]

23. Phospholipase A2 (phosphatidylglycerol, n-C18:0) (periplasm) (PLIPA2G180pp), EC 3.1.1.4
   H2O + Phosphatidylglycerol (dioctadecanoyl, n-C18:0) -> 1-Acyl-sn-glycero-3-phosphoglycerol (n-C18:0) + octadecanoate (n-C18:0) + H+  (periplasm)
   Genes: pldA [b3821]

24. Lysophospholipase L1 (2-acylglycerophosphoglycerol, n-C18:0) (periplasm) (LPLIPAL1G180pp), EC 3.1.1.5
   1-Acyl-sn-glycero-3-phosphoglycerol (n-C18:0) + H2O -> octadecanoate (n-C18:0) + Glycerophosphoglycerol + H+  (periplasm)
   Genes: tesA [b0494]

25. Phospholipase A1 (phosphatidylglycerol, n-C18:0) (periplasm) (PLIPA1G180pp), EC 3.1.1.32
   H2O + Phosphatidylglycerol (dioctadecanoyl, n-C18:0) -> octadecanoate (n-C18:0) + 2-Acyl-sn-glycero-3-phosphoglycerol (n-C18:0) + H+  (periplasm)
   Genes: pldA [b3821]

26. cardiolipin synthase (periplasmic, n-C14:1) (CLPNS141pp)
   2 Phosphatidylglycerol (ditetradec-7-enoyl, n-C14:1) <-> Glycerol + cardiolipin (tetratetradec-7-enoyl, n-C14:1)  (periplasm)
   Genes: clsB [b0789] or clsA [b1249]

27. cardiolipin hydrolase (periplasm, n-C14:1) (CLPNH141pp)
   H2O + cardiolipin (tetratetradec-7-enoyl, n-C14:1) -> 1,2-ditetradec-7-enoyl-sn-glycerol 3-phosphate + Phosphatidylglycerol (ditetradec-7-enoyl, n-C14:1) + H+  (periplasm)

28. Phospholipase A1 (phosphatidate, n-C14:1) (periplasm) (PLIPA1A141pp), EC 3.1.1.32
   1,2-ditetradec-7-enoyl-sn-glycerol 3-phosphate + H2O -> tetradecenoate (n-C14:1) + 2-tetradec-7-enoyl-sn-glycerol 3-phosphate  (periplasm)
   Genes: pldA [b3821]

29. Phosphatidate phosphatase (periplasmic, n-C14:1) (PAPA141pp), EC 3.1.3.4
   1,2-ditetradec-7-enoyl-sn-glycerol 3-phosphate + H2O -> 1,2-Diacyl-sn-glycerol (ditetradec-7-enoyl, n-C14:1) + Phosphate  (periplasm)
   Genes: pgpB [b1278]

30. Phospholipase A2 (phosphatidate, n-C14:1) (periplasm) (PLIPA2A141pp), EC 3.1.1.4
   1,2-ditetradec-7-enoyl-sn-glycerol 3-phosphate + H2O -> tetradecenoate (n-C14:1) + 1-tetradec-7-enoyl-sn-glycerol 3-phosphate + H+  (periplasm)
   Genes: pldA [b3821]

31. Lysophospholipase L1 (2-acylglycerophosphotidate, n-C14:1) (periplasm) (LPLIPAL1A141pp), EC 3.1.1.5
   1-tetradec-7-enoyl-sn-glycerol 3-phosphate + H2O -> tetradecenoate (n-C14:1) + Glycerol 3-phosphate + H+  (periplasm)
   Genes: tesA [b0494]

32. Phospholipase A2 (phosphatidylglycerol, n-C14:1) (periplasm) (PLIPA2G141pp), EC 3.1.1.4
   H2O + Phosphatidylglycerol (ditetradec-7-enoyl, n-C14:1) -> tetradecenoate (n-C14:1) + 1-Acyl-sn-glycero-3-phosphoglycerol (n-C14:1) + H+  (periplasm)
   Genes: pldA [b3821]

33. Lysophospholipase L1 (2-acylglycerophosphoglycerol, n-C14:1) (periplasm) (LPLIPAL1G141pp), EC 3.1.1.5
   1-Acyl-sn-glycero-3-phosphoglycerol (n-C14:1) + H2O -> tetradecenoate (n-C14:1) + Glycerophosphoglycerol + H+  (periplasm)
   Genes: tesA [b0494]

34. Phospholipase A1 (phosphatidylglycerol, n-C14:1) (periplasm) (PLIPA1G141pp), EC 3.1.1.32
   H2O + Phosphatidylglycerol (ditetradec-7-enoyl, n-C14:1) -> tetradecenoate (n-C14:1) + 2-Acyl-sn-glycero-3-phosphoglycerol (n-C14:1) + H+  (periplasm)
   Genes: pldA [b3821]

35. cardiolipin synthase (periplasmic, n-C18:1) (CLPNS181pp)
   2 Phosphatidylglycerol (dioctadec-11-enoyl, n-C18:1) <-> Glycerol + cardiolipin (tetraoctadec-11-enoyl, n-C18:1)  (periplasm)
   Genes: clsB [b0789] or clsA [b1249]

36. cardiolipin hydrolase (periplasm, n-C18:1) (CLPNH181pp)
   H2O + cardiolipin (tetraoctadec-11-enoyl, n-C18:1) -> 1,2-dioctadec-11-enoyl-sn-glycerol 3-phosphate + Phosphatidylglycerol (dioctadec-11-enoyl, n-C18:1) + H+  (periplasm)

37. Phospholipase A1 (phosphatidate, n-C18:1) (periplasm) (PLIPA1A181pp), EC 3.1.1.32
   1,2-dioctadec-11-enoyl-sn-glycerol 3-phosphate + H2O -> 2-octadec-11-enoyl-sn-glycerol 3-phosphate + octadecenoate (n-C18:1)  (periplasm)
   Genes: pldA [b3821]

38. Phosphatidate phosphatase (periplasmic, n-C18:1) (PAPA181pp), EC 3.1.3.4
   1,2-dioctadec-11-enoyl-sn-glycerol 3-phosphate + H2O -> Phosphate + 1,2-Diacyl-sn-glycerol (dioctadec-11-enoyl, n-C18:1)  (periplasm)
   Genes: pgpB [b1278]

39. Phospholipase A2 (phosphatidate, n-C18:1) (periplasm) (PLIPA2A181pp), EC 3.1.1.4
   1,2-dioctadec-11-enoyl-sn-glycerol 3-phosphate + H2O -> 1-octadec-11-enoyl-sn-glycerol 3-phosphate + octadecenoate (n-C18:1) + H+  (periplasm)
   Genes: pldA [b3821]

40. Lysophospholipase L1 (2-acylglycerophosphotidate, n-C18:1) (periplasm) (LPLIPAL1A181pp), EC 3.1.1.5
   1-octadec-11-enoyl-sn-glycerol 3-phosphate + H2O -> Glycerol 3-phosphate + octadecenoate (n-C18:1) + H+  (periplasm)
   Genes: tesA [b0494]

41. Phospholipase A2 (phosphatidylglycerol, n-C18:1) (periplasm) (PLIPA2G181pp), EC 3.1.1.4
   H2O + Phosphatidylglycerol (dioctadec-11-enoyl, n-C18:1) -> 1-Acyl-sn-glycero-3-phosphoglycerol (n-C18:1) + octadecenoate (n-C18:1) + H+  (periplasm)
   Genes: pldA [b3821]

42. Lysophospholipase L1 (2-acylglycerophosphoglycerol, n-C18:1) (periplasm) (LPLIPAL1G181pp), EC 3.1.1.5
   1-Acyl-sn-glycero-3-phosphoglycerol (n-C18:1) + H2O -> Glycerophosphoglycerol + octadecenoate (n-C18:1) + H+  (periplasm)
   Genes: tesA [b0494]

43. Phospholipase A1 (phosphatidylglycerol, n-C18:1) (periplasm) (PLIPA1G181pp), EC 3.1.1.32
   H2O + Phosphatidylglycerol (dioctadec-11-enoyl, n-C18:1) -> 2-Acyl-sn-glycero-3-phosphoglycerol (n-C18:1) + octadecenoate (n-C18:1) + H+  (periplasm)
   Genes: pldA [b3821]

44. cardiolipin synthase (periplasmic, n-C12:0) (CLPNS120pp)
   2 Phosphatidylglycerol (didodecanoyl, n-C12:0) <-> Glycerol + cardiolipin (tetradodecanoyl, n-C12:0)  (periplasm)
   Genes: clsB [b0789] or clsA [b1249]

45. cardiolipin hydrolase (periplasm, n-C12:0) (CLPNH120pp)
   H2O + cardiolipin (tetradodecanoyl, n-C12:0) -> 1,2-didodecanoyl-sn-glycerol 3-phosphate + Phosphatidylglycerol (didodecanoyl, n-C12:0) + H+  (periplasm)

46. Phosphatidate phosphatase (periplasmic, n-C12:0) (PAPA120pp), EC 3.1.3.4
   1,2-didodecanoyl-sn-glycerol 3-phosphate + H2O -> 1,2-Diacyl-sn-glycerol (didodecanoyl, n-C12:0) + Phosphate  (periplasm)
   Genes: pgpB [b1278]

47. Phospholipase A2 (phosphatidate, n-C12:0) (periplasm) (PLIPA2A120pp), EC 3.1.1.4
   1,2-didodecanoyl-sn-glycerol 3-phosphate + H2O -> 1-dodecanoyl-sn-glycerol 3-phosphate + H+ + Dodecanoate (n-C12:0)  (periplasm)
   Genes: pldA [b3821]

48. Lysophospholipase L1 (2-acylglycerophosphotidate, n-C12:0) (periplasm) (LPLIPAL1A120pp), EC 3.1.1.5
   H2O + 1-dodecanoyl-sn-glycerol 3-phosphate -> Glycerol 3-phosphate + H+ + Dodecanoate (n-C12:0)  (periplasm)
   Genes: tesA [b0494]

49. Phospholipase A1 (phosphatidate, n-C12:0) (periplasm) (PLIPA1A120pp), EC 3.1.1.32
   1,2-didodecanoyl-sn-glycerol 3-phosphate + H2O -> 2-dodecanoyl-sn-glycerol 3-phosphate + Dodecanoate (n-C12:0)  (periplasm)
   Genes: pldA [b3821]

50. Phospholipase A1 (phosphatidylglycerol, n-C12:0) (periplasm) (PLIPA1G120pp), EC 3.1.1.32
   H2O + Phosphatidylglycerol (didodecanoyl, n-C12:0) -> 2-Acyl-sn-glycero-3-phosphoglycerol (n-C12:0) + H+ + Dodecanoate (n-C12:0)  (periplasm)
   Genes: pldA [b3821]

51. cardiolipin synthase (periplasmic, n-C16:0) (CLPNS160pp)
   2 Phosphatidylglycerol (dihexadecanoyl, n-C16:0) <-> cardiolipin (tetrahexadecanoyl, n-C16:0) + Glycerol  (periplasm)
   Genes: clsB [b0789] or clsA [b1249]

52. cardiolipin hydrolase (periplasm, n-C16:0) (CLPNH160pp)
   cardiolipin (tetrahexadecanoyl, n-C16:0) + H2O -> 1,2-dihexadecanoyl-sn-glycerol 3-phosphate + H+ + Phosphatidylglycerol (dihexadecanoyl, n-C16:0)  (periplasm)

53. Phosphatidate phosphatase (periplasmic, n-C16:0) (PAPA160pp), EC 3.1.3.4
   1,2-dihexadecanoyl-sn-glycerol 3-phosphate + H2O -> 1,2-Diacyl-sn-glycerol (dihexadecanoyl, n-C16:0) + Phosphate  (periplasm)
   Genes: pgpB [b1278]

54. Phospholipase A2 (phosphatidate, n-C16:0) (periplasm) (PLIPA2A160pp), EC 3.1.1.4
   1,2-dihexadecanoyl-sn-glycerol 3-phosphate + H2O -> 1-hexadecanoyl-sn-glycerol 3-phosphate + H+ + Hexadecanoate (n-C16:0)  (periplasm)
   Genes: pldA [b3821]

55. Lysophospholipase L1 (2-acylglycerophosphotidate, n-C16:0) (periplasm) (LPLIPAL1A160pp), EC 3.1.1.5
   H2O + 1-hexadecanoyl-sn-glycerol 3-phosphate -> Glycerol 3-phosphate + H+ + Hexadecanoate (n-C16:0)  (periplasm)
   Genes: tesA [b0494]

56. Phospholipase A1 (phosphatidate, n-C16:0) (periplasm) (PLIPA1A160pp), EC 3.1.1.32
   1,2-dihexadecanoyl-sn-glycerol 3-phosphate + H2O -> 2-hexadecanoyl-sn-glycerol 3-phosphate + Hexadecanoate (n-C16:0)  (periplasm)
   Genes: pldA [b3821]

57. Phospholipase A2 (phosphatidylglycerol, n-C16:0) (periplasm) (PLIPA2G160pp), EC 3.1.1.4
   H2O + Phosphatidylglycerol (dihexadecanoyl, n-C16:0) -> 1-Acyl-sn-glycero-3-phosphoglycerol (n-C16:0) + H+ + Hexadecanoate (n-C16:0)  (periplasm)
   Genes: pldA [b3821]

58. Lysophospholipase L1 (2-acylglycerophosphoglycerol, n-C16:0) (periplasm) (LPLIPAL1G160pp), EC 3.1.1.5
   H2O + 1-Acyl-sn-glycero-3-phosphoglycerol (n-C16:0) -> Glycerophosphoglycerol + H+ + Hexadecanoate (n-C16:0)  (periplasm)
   Genes: tesA [b0494]

59. Phospholipase A1 (phosphatidylglycerol, n-C16:0) (periplasm) (PLIPA1G160pp), EC 3.1.1.32
   H2O + Phosphatidylglycerol (dihexadecanoyl, n-C16:0) -> 2-Acyl-sn-glycero-3-phosphoglycerol (n-C16:0) + H+ + Hexadecanoate (n-C16:0)  (periplasm)
   Genes: pldA [b3821]

60. cardiolipin synthase (periplasmic, n-C16:1) (CLPNS161pp)
   2 Phosphatidylglycerol (dihexadec-9-enoyl, n-C16:1) <-> Glycerol + cardiolipin (tetrahexadec-9-enoyl, n-C16:1)  (periplasm)
   Genes: clsA [b1249] or clsB [b0789]

61. cardiolipin hydrolase (periplasm, n-C16:1) (CLPNH161pp)
   H2O + cardiolipin (tetrahexadec-9-enoyl, n-C16:1) -> Phosphatidylglycerol (dihexadec-9-enoyl, n-C16:1) + 1,2-dihexadec-9-enoyl-sn-glycerol 3-phosphate + H+  (periplasm)

62. Phosphatidate phosphatase (periplasmic, n-C16:1) (PAPA161pp), EC 3.1.3.4
   H2O + 1,2-dihexadec-9-enoyl-sn-glycerol 3-phosphate -> 1,2-Diacyl-sn-glycerol (dihexadec-9-enoyl, n-C16:1) + Phosphate  (periplasm)
   Genes: pgpB [b1278]

63. Phospholipase A2 (phosphatidate, n-C16:1) (periplasm) (PLIPA2A161pp), EC 3.1.1.4
   H2O + 1,2-dihexadec-9-enoyl-sn-glycerol 3-phosphate -> 1-hexadec-9-enoyl-sn-glycerol 3-phosphate + Hexadecenoate (n-C16:1) + H+  (periplasm)
   Genes: pldA [b3821]

64. Lysophospholipase L1 (2-acylglycerophosphotidate, n-C16:1) (periplasm) (LPLIPAL1A161pp), EC 3.1.1.5
   1-hexadec-9-enoyl-sn-glycerol 3-phosphate + H2O -> Glycerol 3-phosphate + Hexadecenoate (n-C16:1) + H+  (periplasm)
   Genes: tesA [b0494]

65. Phospholipase A1 (phosphatidate, n-C16:1) (periplasm) (PLIPA1A161pp), EC 3.1.1.32
   H2O + 1,2-dihexadec-9-enoyl-sn-glycerol 3-phosphate -> Hexadecenoate (n-C16:1) + 2-hexadec-9-enoyl-sn-glycerol 3-phosphate  (periplasm)
   Genes: pldA [b3821]

66. Phospholipase A1 (phosphatidylglycerol, n-C16:1) (periplasm) (PLIPA1G161pp), EC 3.1.1.32
   Phosphatidylglycerol (dihexadec-9-enoyl, n-C16:1) + H2O -> 2-Acyl-sn-glycero-3-phosphoglycerol (n-C16:1) + Hexadecenoate (n-C16:1) + H+  (periplasm)
   Genes: pldA [b3821]

67. Phospholipase A2 (phosphatidylglycerol, n-C16:1) (periplasm) (PLIPA2G161pp), EC 3.1.1.4
   Phosphatidylglycerol (dihexadec-9-enoyl, n-C16:1) + H2O -> Hexadecenoate (n-C16:1) + 1-Acyl-sn-glycero-3-phosphoglycerol (n-C16:1) + H+  (periplasm)
   Genes: pldA [b3821]

68. Lysophospholipase L1 (2-acylglycerophosphoglycerol, n-C16:1) (periplasm) (LPLIPAL1G161pp), EC 3.1.1.5
   1-Acyl-sn-glycero-3-phosphoglycerol (n-C16:1) + H2O -> Glycerophosphoglycerol + Hexadecenoate (n-C16:1) + H+  (periplasm)
   Genes: tesA [b0494]

69. Lysophospholipase L2 (2-acylglycerophosphotidate, n-C16:1) (LPLIPAL2A161), EC 3.1.1.5
   2-hexadec-9-enoyl-sn-glycerol 3-phosphate + H2O -> Hexadecenoate (n-C16:1) + 2 H+ + Glycerol 3-phosphate  (cytoplasm)
   Genes: pldB [b3825]

70. acyl-phosphate:glycerol-3-phosphate acyltransferase (C12:0) (APG3PAT120)
   Dodecanoly-phosphate (n-C12:0) + Glycerol 3-phosphate -> H+ + Phosphate + 1-dodecanoyl-sn-glycerol 3-phosphate  (cytoplasm)
   Genes: plsY [b3059]

71. 1-tetradecanoyl-sn-glycerol 3-phosphate O-acyltransferase (n-C12:0) (AGPAT120), EC 2.3.1.51
   Dodecanoyl-ACP (n-C12:0ACP) + 1-dodecanoyl-sn-glycerol 3-phosphate -> acyl carrier protein + 1,2-didodecanoyl-sn-glycerol 3-phosphate  (cytoplasm)
   Genes: plsC [b3018]

72. CDP-diacylglycerol synthetase (n-C12:0) (DASYN120), EC 2.7.7.41
   H+ + CTP + 1,2-didodecanoyl-sn-glycerol 3-phosphate -> Diphosphate + CDP-1,2-didodecanoylglycerol  (cytoplasm)
   Genes: cdsA [b0175]

73. Phosphatidylglycerol synthase (n-C12:0) (PGSA120), EC 2.7.8.5
   CDP-1,2-didodecanoylglycerol + Glycerol 3-phosphate -> H+ + Phosphatidylglycerophosphate (didodecanoyl, n-C12:0) + CMP  (cytoplasm)
   Genes: pgsA [b1912]

74. phosphatidylglycerol phosphate phosphatase (n-C14:0) (PGPP120), EC 3.1.3.27
   Phosphatidylglycerophosphate (didodecanoyl, n-C12:0) + H2O -> Phosphatidylglycerol (didodecanoyl, n-C12:0) + Phosphate  (cytoplasm)
   Genes: pgpB [b1278] or pgpA [b0418]

75. Lysophospholipase L2 (acyltransferase, 2-acyl-glycerophosphoglycerol, n-C12:0) (LPLIPAL2ATG120)
   2-Acyl-sn-glycero-3-phosphoglycerol (n-C12:0) + Phosphatidylglycerol (didodecanoyl, n-C12:0) -> acyl phosphatidylglycerol (n-C12:0) + Glycerophosphoglycerol  (cytoplasm)
   Genes: pldB [b3825]

76. Glycerophosphodiester phosphodiesterase (Glycerophosphoglycerol) (GPDDA4), EC 3.1.4.46
   Glycerophosphoglycerol + H2O -> H+ + Glycerol + Glycerol 3-phosphate  (cytoplasm)
   Genes: ugpQ [b3449]

77. Phosphatidylglycerol synthase (n-C14:1) (PGSA141), EC 2.7.8.5
   CDP-1,2-ditetradec-7-enoylglycerol + Glycerol 3-phosphate -> Phosphatidylglycerophosphate (ditetradec-7-enoyl, n-C14:1) + H+ + CMP  (cytoplasm)
   Genes: pgsA [b1912]

78. phosphatidylglycerol phosphate phosphatase (n-C14:1) (PGPP141), EC 3.1.3.27
   Phosphatidylglycerophosphate (ditetradec-7-enoyl, n-C14:1) + H2O -> Phosphatidylglycerol (ditetradec-7-enoyl, n-C14:1) + Phosphate  (cytoplasm)
   Genes: pgpB [b1278] or pgpA [b0418]

79. Lysophospholipase L2 (acyltransferase, 2-acyl-glycerophosphoglycerol, n-C14:1) (LPLIPAL2ATG141)
   2-Acyl-sn-glycero-3-phosphoglycerol (n-C14:1) + Phosphatidylglycerol (ditetradec-7-enoyl, n-C14:1) -> Glycerophosphoglycerol + acyl phosphatidylglycerol (n-C14:1)  (cytoplasm)
   Genes: pldB [b3825]

80. Lysophospholipase L2 (acyltransferase, 2-acyl-glycerophosphoethanolamine, n-C14:1) (LPLIPAL2ATE141)
   Phosphatidylglycerol (ditetradec-7-enoyl, n-C14:1) + 2-Acyl-sn-glycero-3-phosphoethanolamine (n-C14:1) -> sn-Glycero-3-phosphoethanolamine + acyl phosphatidylglycerol (n-C14:1)  (cytoplasm)
   Genes: pldB [b3825]

81. Glycerophosphodiester phosphodiesterase (Glycerophosphoethanolamine) (GPDDA2), EC 3.1.4.46
   sn-Glycero-3-phosphoethanolamine + H2O -> H+ + Ethanolamine + Glycerol 3-phosphate  (cytoplasm)
   Genes: ugpQ [b3449]

82. Phosphatidylglycerol synthase (n-C14:0) (PGSA140), EC 2.7.8.5
   CDP-1,2-ditetradecanoylglycerol + Glycerol 3-phosphate -> Phosphatidylglycerophosphate (ditetradecanoyl, n-C14:0) + H+ + CMP  (cytoplasm)
   Genes: pgsA [b1912]

83. phosphatidylglycerol phosphate phosphatase (n-C14:0) (PGPP140), EC 3.1.3.27
   Phosphatidylglycerophosphate (ditetradecanoyl, n-C14:0) + H2O -> Phosphatidylglycerol (ditetradecanoyl, n-C14:0) + Phosphate  (cytoplasm)
   Genes: pgpB [b1278] or pgpA [b0418]

84. Lysophospholipase L2 (acyltransferase, 2-acyl-glycerophosphoglycerol, n-C14:0) (LPLIPAL2ATG140)
   2-Acyl-sn-glycero-3-phosphoglycerol (n-C14:0) + Phosphatidylglycerol (ditetradecanoyl, n-C14:0) -> Glycerophosphoglycerol + acyl phosphatidylglycerol (n-C14:0)  (cytoplasm)
   Genes: pldB [b3825]

85. Lysophospholipase L2 (acyltransferase, 2-acyl-glycerophosphoethanolamine, n-C14:0) (LPLIPAL2ATE140)
   Phosphatidylglycerol (ditetradecanoyl, n-C14:0) + 2-Acyl-sn-glycero-3-phosphoethanolamine (n-C14:0) -> sn-Glycero-3-phosphoethanolamine + acyl phosphatidylglycerol (n-C14:0)  (cytoplasm)
   Genes: pldB [b3825]

86. acyl-phosphate:glycerol-3-phosphate acyltransferase (C16:1) (APG3PAT161)
   Hexadecanoyl-phosphate (n-C16:1) + Glycerol 3-phosphate -> 1-hexadec-9-enoyl-sn-glycerol 3-phosphate + H+ + Phosphate  (cytoplasm)
   Genes: plsY [b3059]

87. 1-hexadec-7-enoyl-sn-glycerol 3-phosphate O-acyltransferase (n-C16:1) (AGPAT161), EC 2.3.1.51
   1-hexadec-9-enoyl-sn-glycerol 3-phosphate + cis-hexadec-9-enoyl-[acyl-carrier protein] (n-C16:1) -> 1,2-dihexadec-9-enoyl-sn-glycerol 3-phosphate + acyl carrier protein  (cytoplasm)
   Genes: plsC [b3018]

88. CDP-diacylglycerol synthetase (n-C16:1) (DASYN161), EC 2.7.7.41
   H+ + CTP + 1,2-dihexadec-9-enoyl-sn-glycerol 3-phosphate -> Diphosphate + CDP-1,2-dihexadec-9-enoylglycerol  (cytoplasm)
   Genes: cdsA [b0175]

89. Phosphatidylglycerol synthase (n-C16:1) (PGSA161), EC 2.7.8.5
   CDP-1,2-dihexadec-9-enoylglycerol + Glycerol 3-phosphate -> H+ + Phosphatidylglycerophosphate (dihexadec-9-enoyl, n-C16:1) + CMP  (cytoplasm)
   Genes: pgsA [b1912]

90. phosphatidylglycerol phosphate phosphatase (n-C16:1) (PGPP161), EC 3.1.3.27
   Phosphatidylglycerophosphate (dihexadec-9-enoyl, n-C16:1) + H2O -> Phosphatidylglycerol (dihexadec-9-enoyl, n-C16:1) + Phosphate  (cytoplasm)
   Genes: pgpB [b1278] or pgpA [b0418]

91. Lysophospholipase L2 (acyltransferase, 2-acyl-glycerophosphoglycerol, n-C16:1) (LPLIPAL2ATG161)
   2-Acyl-sn-glycero-3-phosphoglycerol (n-C16:1) + Phosphatidylglycerol (dihexadec-9-enoyl, n-C16:1) -> Glycerophosphoglycerol + acyl phosphatidylglycerol (n-C16:1)  (cytoplasm)
   Genes: pldB [b3825]

92. cyclopropane fatty acid synthase (Phosphatidylglycerol, n-C16:0) (CFAS160G), EC 2.1.1.79
   2 S-Adenosyl-L-methionine + Phosphatidylglycerol (dihexadec-9-enoyl, n-C16:1) -> 2 H+ + 2 S-Adenosyl-L-homocysteine + cyclopropane phosphatidylglycerol (dihexadec-9,10-cyclo-anoyl, n-C16:0 cyclo)  (cytoplasm)
   Genes: cfa [b1661]

93. Lysophospholipase L2 (acyltransferase, 2-acyl-glycerophosphoethanolamine, n-C16:1) (LPLIPAL2ATE161)
   Phosphatidylglycerol (dihexadec-9-enoyl, n-C16:1) + 2-Acyl-sn-glycero-3-phosphoethanolamine (n-C16:1) -> sn-Glycero-3-phosphoethanolamine + acyl phosphatidylglycerol (n-C16:1)  (cytoplasm)
   Genes: pldB [b3825]

94. Phosphatidylserine syntase (n-C16:1) (PSSA161), EC 2.7.8.8
   L-Serine + CDP-1,2-dihexadec-9-enoylglycerol -> H+ + phosphatidylserine (dihexadec-9-enoyl, n-C16:1) + CMP  (cytoplasm)
   Genes: pssA [b2585]

95. Phosphatidylserine decarboxylase (n-C16:1) (PSD161), EC 4.1.1.65
   H+ + phosphatidylserine (dihexadec-9-enoyl, n-C16:1) -> CO2 + phosphatidylethanolamine (dihexadec-9enoyl, n-C16:1)  (cytoplasm)
   Genes: psd [b4160]

96. cyclopropane fatty acid synthase (Phosphatidylethanolamine, n-C16:0) (CFAS160E), EC 2.1.1.79
   2 S-Adenosyl-L-methionine + phosphatidylethanolamine (dihexadec-9enoyl, n-C16:1) -> 2 H+ + cyclopropane phosphatidylethanolamine (dihexadec-9,10-cyclo-anoyl, n-C16:0 cyclo) + 2 S-Adenosyl-L-homocysteine  (cytoplasm)
   Genes: cfa [b1661]

97. CDP-Diacylglycerol pyrophostatase (n-C16:1) (CDAPPA161), EC 3.6.1.26
   H2O + CDP-1,2-dihexadec-9-enoylglycerol -> 2 H+ + CMP + 1,2-dihexadec-9-enoyl-sn-glycerol 3-phosphate  (cytoplasm)
   Genes: cdh [b3918]

98. Phosphatidate phosphatase (n-C16:1) (PAPA161), EC 3.1.3.4
   H2O + 1,2-dihexadec-9-enoyl-sn-glycerol 3-phosphate -> 1,2-Diacyl-sn-glycerol (dihexadec-9-enoyl, n-C16:1) + Phosphate  (cytoplasm)
   Genes: pgpB [b1278]

99. diacylglycerol kinase (n-C16:1) (DAGK161), EC 2.7.1.107
   1,2-Diacyl-sn-glycerol (dihexadec-9-enoyl, n-C16:1) + ATP -> H+ + ADP + 1,2-dihexadec-9-enoyl-sn-glycerol 3-phosphate  (cytoplasm)
   Genes: dgkA [b4042]

100. acyl-phosphate:glycerol-3-phosphate acyltransferase (C16:0) (APG3PAT160)
   Hexadecanoyl-phosphate (n-C16:0) + Glycerol 3-phosphate -> H+ + 1-hexadecanoyl-sn-glycerol 3-phosphate + Phosphate  (cytoplasm)
   Genes: plsY [b3059]

101. 1-hexadecanoyl-sn-glycerol 3-phosphate O-acyltransferase (n-C16:0) (AGPAT160), EC 2.3.1.51
   1-hexadecanoyl-sn-glycerol 3-phosphate + Palmitoyl-ACP (n-C16:0ACP) -> 1,2-dihexadecanoyl-sn-glycerol 3-phosphate + acyl carrier protein  (cytoplasm)
   Genes: plsC [b3018]

102. CDP-diacylglycerol synthetase (n-C16:0) (DASYN160), EC 2.7.7.41
   H+ + CTP + 1,2-dihexadecanoyl-sn-glycerol 3-phosphate -> Diphosphate + CDP-1,2-dihexadecanoylglycerol  (cytoplasm)
   Genes: cdsA [b0175]

103. Phosphatidylglycerol synthase (n-C16:0) (PGSA160), EC 2.7.8.5
   CDP-1,2-dihexadecanoylglycerol + Glycerol 3-phosphate -> H+ + Phosphatidylglycerophosphate (dihexadecanoyl, n-C16:0) + CMP  (cytoplasm)
   Genes: pgsA [b1912]

104. phosphatidylglycerol phosphate phosphatase (n-C16:0) (PGPP160), EC 3.1.3.27
   Phosphatidylglycerophosphate (dihexadecanoyl, n-C16:0) + H2O -> Phosphatidylglycerol (dihexadecanoyl, n-C16:0) + Phosphate  (cytoplasm)
   Genes: pgpA [b0418] or pgpB [b1278]

105. Lysophospholipase L2 (acyltransferase, 2-acyl-glycerophosphoglycerol, n-C16:0) (LPLIPAL2ATG160)
   2-Acyl-sn-glycero-3-phosphoglycerol (n-C16:0) + Phosphatidylglycerol (dihexadecanoyl, n-C16:0) -> Glycerophosphoglycerol + acyl phosphatidylglycerol (n-C16:0)  (cytoplasm)
   Genes: pldB [b3825]

106. Lysophospholipase L2 (acyltransferase, 2-acyl-glycerophosphoethanolamine, n-C16:0) (LPLIPAL2ATE160)
   Phosphatidylglycerol (dihexadecanoyl, n-C16:0) + 2-Acyl-sn-glycero-3-phosphoethanolamine (n-C16:0) -> sn-Glycero-3-phosphoethanolamine + acyl phosphatidylglycerol (n-C16:0)  (cytoplasm)
   Genes: pldB [b3825]

107. Phosphatidylserine syntase (n-C16:0) (PSSA160), EC 2.7.8.8
   L-Serine + CDP-1,2-dihexadecanoylglycerol -> phosphatidylserine (dihexadecanoyl, n-C16:0) + H+ + CMP  (cytoplasm)
   Genes: pssA [b2585]

108. Phosphatidylserine decarboxylase (n-C16:0) (PSD160), EC 4.1.1.65
   phosphatidylserine (dihexadecanoyl, n-C16:0) + H+ -> CO2 + phosphatidylethanolamine (dihexadecanoyl, n-C16:0)  (cytoplasm)
   Genes: psd [b4160]

109. CDP-Diacylglycerol pyrophostatase (n-C16:0) (CDAPPA160), EC 3.6.1.26
   H2O + CDP-1,2-dihexadecanoylglycerol -> 2 H+ + CMP + 1,2-dihexadecanoyl-sn-glycerol 3-phosphate  (cytoplasm)
   Genes: cdh [b3918]

110. Phosphatidate phosphatase (n-C16:0) (PAPA160), EC 3.1.3.4
   H2O + 1,2-dihexadecanoyl-sn-glycerol 3-phosphate -> 1,2-Diacyl-sn-glycerol (dihexadecanoyl, n-C16:0) + Phosphate  (cytoplasm)
   Genes: pgpB [b1278]

111. diacylglycerol kinase (n-C16:0) (DAGK160), EC 2.7.1.107
   1,2-Diacyl-sn-glycerol (dihexadecanoyl, n-C16:0) + ATP -> H+ + 1,2-dihexadecanoyl-sn-glycerol 3-phosphate + ADP  (cytoplasm)
   Genes: dgkA [b4042]

112. Phosphatidylglycerol synthase (n-C18:0) (PGSA180), EC 2.7.8.5
   CDP-1,2-dioctadecanoylglycerol + Glycerol 3-phosphate -> H+ + CMP + Phosphatidylglycerophosphate (dioctadecanoyl, n-C18:0)  (cytoplasm)
   Genes: pgsA [b1912]

113. phosphatidylglycerol phosphate phosphatase (n-C18:0) (PGPP180), EC 3.1.3.27
   H2O + Phosphatidylglycerophosphate (dioctadecanoyl, n-C18:0) -> Phosphatidylglycerol (dioctadecanoyl, n-C18:0) + Phosphate  (cytoplasm)
   Genes: pgpA [b0418] or pgpB [b1278]

114. Lysophospholipase L2 (acyltransferase, 2-acyl-glycerophosphoglycerol, n-C18:0) (LPLIPAL2ATG180)
   2-Acyl-sn-glycero-3-phosphoglycerol (n-C18:0) + Phosphatidylglycerol (dioctadecanoyl, n-C18:0) -> Glycerophosphoglycerol + acyl phosphatidylglycerol (n-C18:0)  (cytoplasm)
   Genes: pldB [b3825]

115. Lysophospholipase L2 (acyltransferase, 2-acyl-glycerophosphoethanolamine, n-C18:0) (LPLIPAL2ATE180)
   Phosphatidylglycerol (dioctadecanoyl, n-C18:0) + 2-Acyl-sn-glycero-3-phosphoethanolamine (n-C18:0) -> sn-Glycero-3-phosphoethanolamine + acyl phosphatidylglycerol (n-C18:0)  (cytoplasm)
   Genes: pldB [b3825]

116. Phosphatidylglycerol synthase (n-C18:1) (PGSA181), EC 2.7.8.5
   CDP-1,2-dioctadec-11-enoylglycerol + Glycerol 3-phosphate -> H+ + CMP + Phosphatidylglycerophosphate (dioctadec-11-enoyl, n-C18:1)  (cytoplasm)
   Genes: pgsA [b1912]

117. phosphatidylglycerol phosphate phosphatase (n-C18:1) (PGPP181), EC 3.1.3.27
   H2O + Phosphatidylglycerophosphate (dioctadec-11-enoyl, n-C18:1) -> Phosphatidylglycerol (dioctadec-11-enoyl, n-C18:1) + Phosphate  (cytoplasm)
   Genes: pgpB [b1278] or pgpA [b0418]

118. cyclopropane fatty acid synthase (Phosphatidylglycerol, n-C18:0) (CFAS180G), EC 2.1.1.79
   2 S-Adenosyl-L-methionine + Phosphatidylglycerol (dioctadec-11-enoyl, n-C18:1) -> 2 H+ + 2 S-Adenosyl-L-homocysteine + cyclopropane phosphatidylglycerol (dioctadec-11,12-cyclo-anoyl, n-C18:0 cyclo)  (cytoplasm)
   Genes: cfa [b1661]

119. Lysophospholipase L2 (acyltransferase, 2-acyl-glycerophosphoglycerol, n-C18:1) (LPLIPAL2ATG181)
   2-Acyl-sn-glycero-3-phosphoglycerol (n-C18:1) + Phosphatidylglycerol (dioctadec-11-enoyl, n-C18:1) -> acyl phosphatidylglycerol (n-C18:1) + Glycerophosphoglycerol  (cytoplasm)
   Genes: pldB [b3825]

120. Lysophospholipase L2 (acyltransferase, 2-acyl-glycerophosphoethanolamine, n-C18:1) (LPLIPAL2ATE181)
   Phosphatidylglycerol (dioctadec-11-enoyl, n-C18:1) + 2-Acyl-sn-glycero-3-phosphoethanolamine (n-C18:1) -> acyl phosphatidylglycerol (n-C18:1) + sn-Glycero-3-phosphoethanolamine  (cytoplasm)
   Genes: pldB [b3825]

121. acyl-phosphate:glycerol-3-phosphate acyltransferase (C14:1) (APG3PAT141)
   Tetradecanoyl-phosphate (n-C14:1) + Glycerol 3-phosphate -> 1-tetradec-7-enoyl-sn-glycerol 3-phosphate + H+ + Phosphate  (cytoplasm)
   Genes: plsY [b3059]

122. 1-tetradec-7-enoyl-sn-glycerol 3-phosphate O-acyltransferase (n-C14:1) (AGPAT141), EC 2.3.1.51
   1-tetradec-7-enoyl-sn-glycerol 3-phosphate + cis-tetradec-7-enoyl-[acyl-carrier protein] (n-C14:1) -> 1,2-ditetradec-7-enoyl-sn-glycerol 3-phosphate + acyl carrier protein  (cytoplasm)
   Genes: plsC [b3018]